Cardiolipin Biosynthesis CL(i-14:0/i-12:0/a-15:0/i-13:0) (SMP0061690, PW062642)

Organism: Homo sapiens
Category: Metabolite Pathway / Disease

Summary:
Cardiolipin (CL) is an important component of the inner mitochondrial membrane where it constitutes about 20% of the total lipid composition. It is essential for the optimal function of numerous enzymes that are involved in mitochondrial energy metabolism. (Wikipedia) Cardiolipin biosynthesis occurs mainly in the mitochondria, but there also exists an alternative synthesis route for CDP-diacylglycerol that takes place in the endoplasmic reticulum. This second route may supplement this pathway. All membrane-localized enzymes are coloured dark green in the image. First, dihydroxyacetone phosphate (or glycerone phosphate) from glycolysis is used by the cytosolic enzyme glycerol-3-phosphate dehydrogenase [NAD(+)] to synthesize sn-glycerol 3-phosphate. Second, the mitochondrial outer membrane enzyme glycerol-3-phosphate acyltransferase esterifies an acyl-group to the sn-1 position of sn-glycerol 3-phosphate to form 1-acyl-sn-glycerol 3-phosphate (lysophosphatidic acid or LPA). Third, the enzyme 1-acyl-sn-glycerol-3-phosphate acyltransferase converts LPA into phosphatidic acid (PA or 1,2-diacyl-sn-glycerol 3-phosphate) by esterifying an acyl-group to the sn-2 position of the glycerol backbone. PA is then transferred to the inner mitochondrial membrane to continue cardiolipin synthesis. Fourth, magnesium-dependent phosphatidate cytidylyltransferase catalyzes the conversion of PA into CDP-diacylglycerol. Fifth, CDP-diacylglycerol--glycerol-3-phosphate 3-phosphatidyltransferase synthesizes phosphatidylglycerophosphate (PGP). Sixth, phosphatidylglycerophosphatase and protein-tyrosine phosphatase dephosphorylates PGP to form phosphatidylglycerol (PG). Last, cardiolipin synthase catalyzes the synthesis of cardiolipin by transferring a phosphatidyl group from a second CDP-diacylglycerol to PG. It requires a divalent metal cation cofactor. Newly synthesized cardiolipins undergo remodeling, a process carried out by the enzyme tafazzin. A mutated tafazzin gene disrupts this post-synthetic remodeling and causes Barth syndrome (BTHS), an X-linked human disease (PMID: 16973164). BTHS patients seem to lack acyl specificity and consequently, many potential cardiolipin species can exist (PMID: 16226238).

Reactions:
1. NADH + Dihydroxyacetone phosphate + Hydrogen Ion => NAD + Glycerol 3-phosphate; catalyst: Glycerol-3-phosphate dehydrogenase [NAD(+)], cytoplasmic (GPD1)
2. Isotetradecanoyl-CoA + Glycerol 3-phosphate => Coenzyme A + LPA(i-14:0/0:0); catalyst: Glycerol-3-phosphate acyltransferase 1, mitochondrial (GPAM)
3. LPA(i-14:0/0:0) + Isododecanoyl-CoA => Coenzyme A + PA(i-14:0/i-12:0); catalyst: 1-acyl-sn-glycerol-3-phosphate acyltransferase epsilon (AGPAT5)
4. PA(i-14:0/i-12:0) + Cytidine triphosphate => CDP-DG(i-14:0/i-12:0) + Pyrophosphate; catalyst: Phosphatidate cytidylyltransferase 2 (CDS2); EC 2.7.7.41
5. CDP-DG(i-14:0/i-12:0) + Glycerol 3-phosphate => Cytidine monophosphate + PGP(i-14:0/i-12:0); catalyst: CDP-diacylglycerol--glycerol-3-phosphate 3-phosphatidyltransferase, mitochondrial (PGS1); EC 2.7.8.5
6. Water + PGP(i-14:0/i-12:0) => PG(i-14:0/i-12:0) + Phosphate; catalyst: Phosphatidylglycerophosphatase and protein-tyrosine phosphatase 1 (PTPMT1)
7. PG(i-14:0/i-12:0) + CDP-DG(a-15:0/i-13:0) => Cytidine monophosphate + CL(i-14:0/i-12:0/a-15:0/i-13:0); catalyst: Cardiolipin synthase (CRLS1)

Linked pathways:
Glycolysis via Dihydroxyacetone phosphate

Proteins:
Phosphatidate cytidylyltransferase 2 (CDS2, O95674); Cardiolipin synthase (CRLS1, Q9UJA2); CDP-diacylglycerol--glycerol-3-phosphate 3-phosphatidyltransferase, mitochondrial (PGS1, Q32NB8); Glycerol-3-phosphate acyltransferase 1, mitochondrial (GPAM, Q9HCL2); Glycerol-3-phosphate dehydrogenase [NAD(+)], cytoplasmic (GPD1, P21695); Phosphatidylglycerophosphatase and protein-tyrosine phosphatase 1 (PTPMT1, Q8WUK0); 1-acyl-sn-glycerol-3-phosphate acyltransferase epsilon (AGPAT5, Q9NUQ2)

Metabolites:
CDP-DG(a-15:0/i-13:0); CDP-DG(i-14:0/i-12:0); CL(i-14:0/i-12:0/a-15:0/i-13:0); Coenzyme A; Cytidine monophosphate; Cytidine triphosphate; Dihydroxyacetone phosphate; Glycerol 3-phosphate; Hydrogen Ion; Isododecanoyl-CoA; Isotetradecanoyl-CoA; LPA(i-14:0/0:0); NAD; NADH; PA(i-14:0/i-12:0); PG(i-14:0/i-12:0); PGP(i-14:0/i-12:0); Phosphate; Pyrophosphate; Water

References:
PMID 16678169, PMID 21173190, PMID 22409430, PMID 18238778, PMID 16460752, PMID 24549054, PMID 7772607, PMID 14702039, PMID 17974005